unknown_taxon_SEED_model (freiburgermsu/CommScores): Butanoate metabolism
Organism: an organism or community that the file does not name
3 reactions and 9 genes.
The model file names no subsystems; reactions are grouped by the subsystem or pathway that their identifiers have in BiGG, VMH, KEGG or MetaCyc, so a group may be only a fragment of its pathway.

1. Maleate cis-trans-isomerase (rxn00803_c0), EC 5.2.1.1
   Maleate <=> Fumarate  (cytosol)
   Genes: PK_S18_assembly.RAST.CDS.5057

2. Malate NAD plus oxidoreductase decarboxylating (rxn00160_c0), EC 1.1.1.83
   NAD + D-Malate => NADH + CO2 + Pyruvate  (cytosol)
   Genes: PK_S18_assembly.RAST.CDS.3999 or PK_S18_assembly.RAST.CDS.3999_mRNA

3. Acetoacetate:CoA ligase (AMP-forming) (rxn00988_c0), EC 6.2.1.16
   ATP + CoA + Acetoacetate => PPi + AMP + H+ + Acetoacetyl-CoA  (cytosol)
   Genes: PK_S18_assembly.RAST.CDS.1508 or PK_S18_assembly.RAST.CDS.1508_mRNA or PK_S18_assembly.RAST.CDS.3252 or PK_S18_assembly.RAST.CDS.3252_mRNA or PK_S18_assembly.RAST.CDS.3253 or PK_S18_assembly.RAST.CDS.3253_mRNA

Genes: PK_S18_assembly.RAST.CDS.5057, PK_S18_assembly.RAST.CDS.3999, PK_S18_assembly.RAST.CDS.3999_mRNA, PK_S18_assembly.RAST.CDS.1508, PK_S18_assembly.RAST.CDS.1508_mRNA, PK_S18_assembly.RAST.CDS.3252, PK_S18_assembly.RAST.CDS.3252_mRNA, PK_S18_assembly.RAST.CDS.3253, PK_S18_assembly.RAST.CDS.3253_mRNA